One subsystem of test (arendma/Crekapp), a genome-scale metabolic model of an organism or community that the file does not name: 9 reactions and 7 genes.

- H2O + 2 UDP-glucose -> pmet_CALLOSES in the cytosol. Callose synthase (arm), encoded by A0A2K3DY17 or A0A2K3DY13 or A0A2K3DTU7 or A0A2K3DXX2 or A0A2K3DR12 or A0A2K3CZX6 or A0A2K3DYT3.
- pmet_CALLOSES + 0.00038742 prot_A0A2K3DY17 -> 1,3-beta-D-Glucan (Callose) + 2 H+ + 2 UDP in the cytosol. Callose synthase (No1), encoded by A0A2K3DY17.
- pmet_CALLOSES + 0.00038742 prot_A0A2K3DY13 -> 1,3-beta-D-Glucan (Callose) + 2 H+ + 2 UDP in the cytosol. Callose synthase (No2), encoded by A0A2K3DY13.
- pmet_CALLOSES + 0.00038742 prot_A0A2K3DTU7 -> 1,3-beta-D-Glucan (Callose) + 2 H+ + 2 UDP in the cytosol. Callose synthase (No3), encoded by A0A2K3DTU7.
- pmet_CALLOSES + 0.00038742 prot_A0A2K3DXX2 -> 1,3-beta-D-Glucan (Callose) + 2 H+ + 2 UDP in the cytosol. Callose synthase (No4), encoded by A0A2K3DXX2.
- pmet_CALLOSES + 0.00038742 prot_A0A2K3DR12 -> 1,3-beta-D-Glucan (Callose) + 2 H+ + 2 UDP in the cytosol. Callose synthase (No5), encoded by A0A2K3DR12.
- pmet_CALLOSES + 0.00038742 prot_A0A2K3CZX6 -> 1,3-beta-D-Glucan (Callose) + 2 H+ + 2 UDP in the cytosol. Callose synthase (No6), encoded by A0A2K3CZX6.
- pmet_CALLOSES + 0.00038742 prot_A0A2K3DYT3 -> 1,3-beta-D-Glucan (Callose) + 2 H+ + 2 UDP in the cytosol. Callose synthase (No7), encoded by A0A2K3DYT3.
- H2O [flagellum] + 2 UDP-glucose [flagellum] + 0.00038742 prot_A0A2K3CZX6 [cytosol] -> 1,3-beta-D-Glucan (Callose) [flagellum] + 2 H+ [flagellum] + 2 UDP [flagellum]. Callose synthase (No1), encoded by A0A2K3CZX6.

Genes: A0A2K3DY17, A0A2K3DY13, A0A2K3DTU7, A0A2K3DXX2, A0A2K3DR12, A0A2K3CZX6, A0A2K3DYT3

Subsystem: Callose biosynthesis